Mycobacterium tuberculosis-GEM_v2.0 (guisantagui/thesisRepo): Citric Acid Cycle
Organism: Mycobacterium tuberculosis
21 reactions and 32 genes.

reaction | equation | compartment | EC | gene rule | PMID
Glycine-cleavage complex | NAD+ + Dihydrolipolprotein H2S2X → H+ + NADH + Lipoylprotein S2X | cytoplasm | 1.8.1.4 | lpdA | -
Pyruvate carboxylase | Pyruvate + ATP C10H12N5O13P3 + Bicarbonate → H+ + Oxaloacetate + ADP C10H12N5O10P2 + Phosphate | cytoplasm | 6.4.1.1 | pca | -
Citrate synthase | H2O + Oxaloacetate + Acetyl-CoA → H+ + CoA + Citrate | cytoplasm | 2.3.3.16, 2.3.3.1, 2.3.3.3 | gltA2 or citA | -
Aconitate hydratase | Citrate ⇌ Isocitrate | cytoplasm | 4.2.1.3 | acn | -
Isocitrate dehydrogenase (NADP) | NADP+ + Isocitrate → 2-Oxoglutarate + CO2 CO2 + NADPH | cytoplasm | 1.1.1.42 | icd1 or icd2 | -
2 oxoglutarate decarboxylase | 2-Oxoglutarate + H+ → Succinic semialdehyde + CO2 CO2 | cytoplasm | 4.1.1.71 | Rv1248c or menD | -
MNXR84838 | H+ + CO2 CO2 + Succinyl-CoA + 2 Reduced ferredoxin ⇌ 2-Oxoglutarate + CoA + 2 Oxidized ferredoxin | cytoplasm | - | Rv1248c or (Rv2454c and Rv2455c) | -
Oxoglutarate dehydrogenase (lipoamide) | 2-Oxoglutarate + H+ + Lipoamide C8H15NOS2 ⇌ CO2 CO2 + S Succinyldihydrolipoamide C12H20NO4S2 | cytoplasm | 1.2.4.2 | Rv1248c | -
Oxoglutarate dehydrogenase (dihydrolipoamide S-succinyltransferase) | CoA + S Succinyldihydrolipoamide C12H20NO4S2 → Succinyl-CoA + Dihydrolipoamide C8H17NOS2 | cytoplasm | 2.3.1.61 | dlaT | -
Pyruvate dehydrogenase (dihydrolipoamide dehydrogenase) reversible | NAD+ + Dihydrolipoamide C8H17NOS2 → H+ + NADH + Lipoamide C8H15NOS2 | cytoplasm | 1.8.1.4 | lpdC or Rv0843 | -
Succinyl-CoA synthetase (ADP-forming) | ATP C10H12N5O13P3 + Succinate + CoA ⇌ ADP C10H12N5O10P2 + Phosphate + Succinyl-CoA | cytoplasm | 6.2.1.5 | sucD and sucC | -
2-Oxogluterate dehydrogenase | 2-Oxoglutarate + NAD+ + CoA → NADH + CO2 CO2 + Succinyl-CoA | cytoplasm | 1.2.1.52, 2.3.1.61, 1.8.1.4, 1.2.4.2 | - | -
Citrate lyase | Citrate → Oxaloacetate + Acetate | cytoplasm | 4.1.3.6 | citE or Rv3075c | -
Malate dehydrogenase | NAD+ + L-Malate ⇌ H+ + NADH + Oxaloacetate | cytoplasm | 1.1.1.37, 1.1.1.299 | mdh | -
Phosphoenolpyruvate carboxykinase (GTP) | Oxaloacetate + GTP C10H12N5O14P3 ⇌ CO2 CO2 + Phosphoenolpyruvate + GDP C10H12N5O11P2 | cytoplasm | 4.1.1.32 | pckA | -
FRD | Fumarate + FADH2 → Succinate + FAD | cytoplasm | 1.3.5.1 | (sdhA and sdhB and sdhC and sdhD) or (frdA and frdB and frdC and frdD) | -
Succinate dehydrogenase | Succinate + FAD → Fumarate + FADH2 | cytoplasm | 1.3.5.1 | (sdhA and sdhB and sdhC and sdhD) or (Rv0247c and Rv0248c and Rv0249c) or (frdA and frdB and frdC and frdD) | -
Fumarate reductase | Fumarate + Menaquinol 8 → Succinate + Menaquinone 8 | cytoplasm | - | (sdhC and sdhD and sdhA and sdhB) or (Rv0247c and sdhC and sdhD and sdhA) or (Rv0248c and sdhC and sdhD and sdhA) | -
Succinate dehydrogenase | Succinate + Menaquinone 8 → Fumarate + Menaquinol 8 | cytoplasm | - | Rv0247c and Rv0248c and Rv0249c | -
Fumarate reductase | Fumarate + 2-Demethylmenaquinol 8 → Succinate + 2-Demethylmenaquinone 8 | cytoplasm | 1.3.99.1 | (sdhC and sdhD and sdhA and sdhB) or (Rv0247c and sdhC and sdhD and sdhA) or (Rv0248c and sdhC and sdhD and sdhA) | -
Fumarase | H2O + Fumarate ⇌ L-Malate | cytoplasm | 4.2.1.2 | fum | -